AGORA 1.03 Bacillus infantis NRRL B-14911: Folate metabolism
Organism: Bacillus infantis NRRL B-14911
25 reactions and 22 genes.

reaction | equation | compartment | EC | gene rule | PMID
4-amino-4-deoxychorismate synthase | chorismate + L-glutamine => 4-amino-4-deoxychorismate + L-glutamate(1-) | cytosol | 2.6.1.85 | g.210869.CDS.73 or g.210869.CDS.3121 or g.210869.CDS.462 | -
4-aminobenzoate synthase | 4-amino-4-deoxychorismate => 4-Aminobenzoate + H+ + pyruvate | cytosol | 4.1.3.38 | g.210869.CDS.412 | -
dihydropteroate synthase | 2-Amino-4-hydroxy-6-hydroxymethyl-7,8-dihydropteridine + 4-Aminobenzoate => Dihydropteroate + H2O | cytosol | - | g.210869.CDS.48 | -
dihydrofolate synthase | ATP + Dihydropteroate + L-glutamate(1-) => ADP + 7,8-Dihydrofolate + H+ + phosphate | cytosol | 6.3.2.12, 6.3.2.17 | g.210869.CDS.3005 and g.210869.CDS.3005 | -
dihydrofolate reductase | 7,8-Dihydrofolate + NADP+ <=> Folate + NADPH | cytosol | - | g.210869.CDS.706 or g.210869.CDS.2946 or g.210869.CDS.471 | -
Dihydrofolate Reductase | 7,8-Dihydrofolate + H+ + NADPH <=> NADP+ + 5,6,7,8-Tetrahydrofolate | cytosol | 1.5.1.3 | g.210869.CDS.471 or g.210869.CDS.2946 or g.210869.CDS.706 | -
TetrahydrofolateL-glutamate gamma-ligase (ADP-forming) | ATP + L-glutamate(1-) + 5,6,7,8-Tetrahydrofolate => ADP + H+ + phosphate + Tetrahydrofolyl-[Glu](2) | cytosol | 6.3.2.17 | g.210869.CDS.3005 and g.210869.CDS.3005 | -
Formate-Tetrahydrofolate Ligase | ATP + Formate + 5,6,7,8-Tetrahydrofolate => 10-Formyltetrahydrofolate + ADP + phosphate | cytosol | - | g.210869.CDS.2997 | -
Folylpolyglutamate Synthetase (10Fthf) | 10-Formyltetrahydrofolate + ATP + 4 L-glutamate(1-) => 10-formyltetrahydrofolate-[Glu](5) + ADP + 3 H2O + H+ + phosphate | cytosol | - | g.210869.CDS.3005 and g.210869.CDS.3005 | -
Methenyltetrahydrofolate Cyclohydrolase | H2O + 5,10-Methenyltetrahydrofolate <=> 10-Formyltetrahydrofolate + H+ | cytosol | 1.5.1.15, 3.5.4.9 | g.210869.CDS.2997 or (g.210869.CDS.3723 and g.210869.CDS.3723) | -
Glutamate formiminotransferase (EC 2.1.2.5) @ Glutamate formyltransferase | 5-Formiminotetrahydrofolate + L-glutamate(1-) <=> N-Formimidoyl-L-glutamate + H+ + 5,6,7,8-Tetrahydrofolate | cytosol | - | g.210869.CDS.1247 | -
Glycine Cleavage System | Glycine + NAD+ + 5,6,7,8-Tetrahydrofolate => CO2 + 5,10-Methylenetetrahydrofolate + NADH + Ammonium | cytosol | 1.4.4.2, 1.8.1.4, 2.1.2.10 | g.210869.CDS.546 | -
methylenetetrahydrofolate reductase NADPH2 | 5-Methyltetrahydrofolate + NADP+ <=> 2 H+ + 5,10-Methylenetetrahydrofolate + NADPH | cytosol | - | g.210869.CDS.2007 | -
Methylenetetrahydrofolate Dehydrogenase (NADP) | 5,10-Methylenetetrahydrofolate + NADP+ <=> 5,10-Methenyltetrahydrofolate + NADPH | cytosol | 1.5.1.5 | g.210869.CDS.3723 and g.210869.CDS.3723 | -
aminomethyltransferase | 5-formyltetrahydrofolate(2-) + H+ <=> H2O + 5,10-Methenyltetrahydrofolate | cytosol | - | g.210869.CDS.546 | -
5-Methyltetrahydrofolate:NAD+ Oxidoreductase / Ec:1.5.1.20 | 5-Methyltetrahydrofolate + NAD+ <=> 2 H+ + 5,10-Methylenetetrahydrofolate + NADH | cytosol | - | g.210869.CDS.2007 | -
dihydropteroate synthase | 2-Amino-4-hydroxy-6-hydroxymethyl-7,8-dihydropteridine diphosphate + 4-Aminobenzoate => Dihydropteroate + Diphosphate | cytosol | 2.5.1.15 | g.210869.CDS.48 | -
alkaline phosphatase (Dihydroneopterin) | 7,8-dihydroneopterin 3-triphosphate(4-) + 3 H2O => Dihydroneopterin + 2 H+ + 3 phosphate | cytosol | 3.1.3.1 | g.210869.CDS.5103 or g.210869.CDS.2986 | -
dihydroneopterin aldolase | Dihydroneopterin => 2-Amino-4-hydroxy-6-hydroxymethyl-7,8-dihydropteridine + glycolaldehyde | cytosol | - | g.210869.CDS.344 | -
2-amino-4-hydroxy-6-hydroxymethyldihydropteridine diphosphokinase | 2-Amino-4-hydroxy-6-hydroxymethyl-7,8-dihydropteridine + ATP => 2-Amino-4-hydroxy-6-hydroxymethyl-7,8-dihydropteridine diphosphate + AMP + H+ | cytosol | - | g.210869.CDS.756 | -
5-Formethyltetrahydrofolate Cyclo-Ligase | 5-formyltetrahydrofolate(2-) + ATP => ADP + 5,10-Methenyltetrahydrofolate + phosphate | cytosol | 6.3.3.2 | g.210869.CDS.2933 | -
GTP 7, 8-8, 9-Dihydrolase | GTP + H2O => Formamidopyrimidine nucleoside triphosphate | cytosol | 3.5.4.16 | g.210869.CDS.3613 or (g.210869.CDS.2637 or g.210869.CDS.538) | -
Formamidopyrimidine Nucleoside Triphosphate 7, 8-8, 9-Dihydrolase | Formamidopyrimidine nucleoside triphosphate + H2O => 2,5-Diaminopyrimidine nucleoside triphosphate + Formate + H+ | cytosol | 3.5.4.16 | g.210869.CDS.3613 or (g.210869.CDS.538 or g.210869.CDS.2637) | -
GTP 7, 8-8, 9-Dihydrolase | 2,5-Diaminopyrimidine nucleoside triphosphate => 2,5-Diamino-6-(5-triphosphoryl-3,4-trihydroxy-2-oxopentyl)- amino-4-oxopyrimidine | cytosol | 3.5.4.16 | g.210869.CDS.3613 or (g.210869.CDS.2637 or g.210869.CDS.538) | -
2-Amino-4-Hydroxy-6- (Erythro-1, 2, 3-Trihydroxypropyl) Dihydropteridine Triphosphate 7, 8-8, 9-Dihydrolase | 7,8-dihydroneopterin 3-triphosphate(4-) + H2O => 2,5-Diamino-6-(5-triphosphoryl-3,4-trihydroxy-2-oxopentyl)- amino-4-oxopyrimidine | cytosol | 3.5.4.16 | g.210869.CDS.3613 or (g.210869.CDS.2637 or g.210869.CDS.538) | -

Genes: g.210869.CDS.412, g.210869.CDS.73, g.210869.CDS.3121, g.210869.CDS.462, g.210869.CDS.5103, g.210869.CDS.2986, g.210869.CDS.706, g.210869.CDS.2946, g.210869.CDS.471, g.210869.CDS.3005, g.210869.CDS.344, g.210869.CDS.48, g.210869.CDS.546, g.210869.CDS.2933, g.210869.CDS.2997, g.210869.CDS.1247, g.210869.CDS.756, g.210869.CDS.2007, g.210869.CDS.3723, g.210869.CDS.3613, g.210869.CDS.2637, g.210869.CDS.538